EMBL GEMs Gordonibacter massiliensis Marseille P2775: genome-scale metabolic model of Gordonibacter massiliensis Marseille P2775
Built automatically with CarveMe from the RefSeq genome (Machado et al. 2018, PMID 30192979).

The model has 1273 reactions, 949 metabolites and 556 genes. Metabolites by compartment: cytosol 689, periplasm 134, extracellular space 126.
The model file names no subsystems; reactions are grouped by the subsystem or pathway that their identifiers have in BiGG, VMH, KEGG or MetaCyc, so a group may be only a fragment of its pathway.

Subsystems (reactions, genes):
- Exchange and demand reactions: 127, 0
- Glycerophospholipid metabolism: 106, 9
- Cell Envelope Biosynthesis: 102, 35
- Transport, Inner Membrane: 99, 48
- Cofactor and Prosthetic Group Biosynthesis: 95, 73
- Nucleotide Salvage Pathway: 86, 46
- Transport: 73, 68
- Alternate Carbon Metabolism: 52, 44
- Membrane Lipid Metabolism: 37, 9
- Transport, Outer Membrane Porin: 34, 0
- Transport, extracellular: 31, 23
- Inorganic Ion Transport and Metabolism: 28, 13
- Arginine and proline metabolism: 25, 19
- Purine and Pyrimidine Biosynthesis: 23, 25
- Tyrosine, Tryptophan, and Phenylalanine Metabolism: 23, 25
- Glycolysis / Gluconeogenesis: 19, 17
- Reactions with no subsystem: 16, 14
- Oxidative Phosphorylation: 15, 15
- Valine, leucine, and isoleucine metabolism: 14, 12
- Threonine and Lysine Metabolism: 13, 15
- Methionine Metabolism: 12, 8
- Amino Acid Metabolism: 9, 9
- Cysteine Metabolism: 9, 10
- Histidine metabolism: 9, 9
- Pyruvate metabolism: 8, 8
- Citric Acid Cycle: 8, 8
- Pentose phosphate pathway: 8, 7
- Folate Metabolism: 8, 7
- Murein Biosynthesis: 8, 5
- Amino acids and related molecules: 7, 5
- PHAs Metabolism: 6, 0
- Murein Recycling: 6, 2
- Carbohydrates and related molecules: 6, 3
- Glycine and Serine Metabolism: 6, 5
- Glutamate metabolism: 6, 10
- 4 hydroxyphenylacetate catabolism: 5, 1
- Vitamins and Cofactor Biosynthesis: 5, 3
- Nucleotide Metabolism: 4, 4
- Alanine and Aspartate Metabolism: 4, 4
- Methylglyoxal Metabolism: 4, 5
- Transport, Outer Membrane: 4, 0
- Fatty acid activation: 4, 2
- Putative Transporters: 4, 4
- Xylan Metabolism: 4, 1
- Lipopolysaccharide Biosynthesis / Recycling: 4, 0
- Fatty Acid Degradation: 3, 4
- Butanoate metabolism: 3, 3
- Lysine biosynthesis: 3, 2
- Glycerolipid metabolism: 3, 5
- Folate biosynthesis: 3, 1
- Fatty Acid Metabolism: 3, 0
- Phosphate and sulfur: 3, 0
- Glycine, serine, alanine, and threonine metabolism: 3, 3
- Energy Metabolism: 3, 8
- Tyrosine metabolism: 2, 0
- Lipids: 2, 2
- Nucleotides and nucleic acids: 2, 1
- 1 2 Propanediol Catabolism: 2, 0
- Tryptophan metabolism: 2, 3
- Aromatic Compound degradation: 2, 1
- Nitrogen metabolism: 2, 2
- Purine metabolism: 2, 1
- Pyrimidine metabolism: 2, 1
- Polyprenyl Metabolism: 2, 1
- Fructose and mannose metabolism: 2, 3
- Galactose metabolism: 2, 0
- Glucan Metabolism: 2, 1
- Glyoxylate and dicarboxylate metabolism: 2, 1
- Nitrite metabolism: 2, 2
- Central Metabolism: 2, 2
- NAD Metabolism: 2, 2
- Biomass and maintenance functions: 2, 4
- TCA cycle: 2, 2
- Gluconeogenesis: 2, 1
- Anaplerotic Reactions: 2, 2
- Respiration: 2, 2
- Ubiquinone and other terpenoid-quinone biosynthesis: 1, 1
- Aminosugars metabolism: 1, 1
- Vitamins & Cofactor Biosynthesis: 1, 1
- Propanoate metabolism: 1, 1
- Nucleotides: 1, 1
- IMP Biosynthesis: 1, 1
- Redox Metabolism: 1, 1
- ARG transport: 1, 1
- Starch and sucrose metabolism: 1, 1
- Cellulose Metabolism: 1, 0
- Methane metabolism: 1, 2
- Wood Ljungadhl Pathway: 1, 2
- Membrane bioenergetics: 1, 1
- Photosynthesis: 1, 0
- Glutathione metabolism: 1, 1
- Citrate cycle (TCA cycle): 1, 1
- Laminarine Metabolism: 1, 1
- Nicotinate and nicotinamide metabolism: 1, 1
- Nitrate Reduction Pathway: 1, 0
- Pyridoxine Metabolism: 1, 0
- Secondary transporters: 1, 1
- Cofactor Metabolism: 1, 0
- Glycogen and sucrose metabolism: 1, 1
- Oxidoreduction of electron transfer metabolites: 1, 0
- Cofactor and Prosthetic Group Metabolism: 1, 1
- Thiamine metabolism: 1, 0

Biomass reaction Biomass reaction: 0.000215957 10-Formyltetrahydrofolate + 0.497466 L-Alanine + 0.000215957 S-Adenosyl-L-methionine + 0.286451 L-Arginine + 0.233442 L-Asparagine + 0.233442 L-Aspartate + 52.4155 ATP + 0.00504062 Calcium + 0.00504062 Chloride + 0.000557809 Coenzyme A + 9.68419e-05 Co2+ + 0.129292 CTP + 0.000686609 Cu2+ + 0.0886878 L-Cysteine + 0.0253397 DATP + 0.0261638 DCTP + 0.0261638 DGTP + 0.0253397 DTTP + 0.000215957 Flavin adenine dinucleotide oxidized + 0.00650293 Fe2+ + 0.00756142 Fe3+ + 0.254849 L-Glutamine + 0.254849 L-Glutamate + 0.59329 Glycine + 0.208303 GTP + 47.0666 H2O + 0.0917461 L-Histidine + 0.281354 L-Isoleucine + 0.189029 Potassium + 0.436303 L-Leucine + 0.332324 L-Lysine + 0.148832 L-Methionine + 0.00840103 Magnesium + 0.000215957 5,10-Methylenetetrahydrofolate + 0.000669178 Mn2+ + 9.68419e-05 Menaquinol 8 + 0.00177318 Nicotinamide adenine dinucleotide + 0.000432883 Nicotinamide adenine dinucleotide phosphate + 0.179414 L-Phenylalanine + 0.214074 L-Proline + 0.000215957 Pyridoxal 5'-phosphate + 0.000215957 Riboflavin + 0.208977 L-Serine + 0.004201 Sulfate + 0.000215957 5,6,7,8-Tetrahydrofolate + 0.000215957 Thiamine diphosphate + 0.245675 L-Threonine + 0.0550478 L-Tryptophan + 0.133541 L-Tyrosine + 0.0968419 Undecaprenyl-diphospho-N-acetylmuramoyl-(N-acetylglucosamine)-L-ala-D-glu-meso-2,6-diaminopimeloyl-D-ala-D-ala + 0.139553 UTP + 0.409798 L-Valine + 0.000330231 Zinc => 52.2462 ADP + 52.2462 H+ + 52.242 Phosphate + 0.749462 Diphosphate